# Fatty acid metabolism - Streptococcus ratti
KEGG pathway srat01212
Organism: Streptococcus ratti (Prokaryotes > Bacteria > Bacilli > Streptococcus)
The steps and any description are KEGG's general ones. This genome's genes are matched to them by orthology.
Class: Pathway map

Fatty acid biosynthesis, elongation (module M00083, complete in this genome)
(1) Acetyl-[acyl-carrier protein] + Malonyl-[acyl-carrier protein] => Acetoacetyl-[acp]. Acetyl-[acyl-carrier protein] + Malonyl-[acyl-carrier protein] <=> Acetoacetyl-[acp] + CO2 + Acyl-carrier protein (R04355, EC 2.3.1.179). Catalysed by 3-oxoacyl-[acyl-carrier-protein] synthase II: fabF (FY406_05840).
(2) Acetoacetyl-[acp] => (3R)-3-Hydroxybutanoyl-[acyl-carrier protein]. (3R)-3-Hydroxybutanoyl-[acyl-carrier protein] + NADP+ <=> Acetoacetyl-[acp] + NADPH + H+ (R04533, EC 1.1.1.100). Catalysed by 3-oxoacyl-[acyl-carrier protein] reductase: fabG (FY406_05835).
(3) (3R)-3-Hydroxybutanoyl-[acyl-carrier protein] => But-2-enoyl-[acyl-carrier protein]. (3R)-3-Hydroxybutanoyl-[acyl-carrier protein] <=> But-2-enoyl-[acyl-carrier protein] + H2O (R04428, EC 4.2.1.59). Catalysed by 3-hydroxyacyl-[acyl-carrier-protein] dehydratase: fabZ (FY406_05850).
(4) But-2-enoyl-[acyl-carrier protein] => Butyryl-[acp]. Butyryl-[acp] + NAD+ <=> But-2-enoyl-[acyl-carrier protein] + NADH + H+ (R04429, EC 1.3.1.9). Catalysed by enoyl-[acyl-carrier protein] reductase II: fabK (FY406_05825).
(5) Butyryl-[acp] + Malonyl-[acyl-carrier protein] => 3-Oxohexanoyl-[acp]. Butyryl-[acp] + Malonyl-[acyl-carrier protein] <=> 3-Oxohexanoyl-[acp] + CO2 + Acyl-carrier protein (R04952, EC 2.3.1.179). Catalysed by 3-oxoacyl-[acyl-carrier-protein] synthase II: fabF.
(6) 3-Oxohexanoyl-[acp] => (3R)-3-Hydroxyhexanoyl-[acyl-carrier protein]. (3R)-3-Hydroxyhexanoyl-[acyl-carrier protein] + NADP+ <=> 3-Oxohexanoyl-[acp] + NADPH + H+ (R04953, EC 1.1.1.100). Catalysed by 3-oxoacyl-[acyl-carrier protein] reductase: fabG.
(7) (3R)-3-Hydroxyhexanoyl-[acyl-carrier protein] => trans-Hex-2-enoyl-[acp]. (3R)-3-Hydroxyhexanoyl-[acyl-carrier protein] <=> trans-Hex-2-enoyl-[acp] + H2O (R04954, EC 4.2.1.59). Catalysed by 3-hydroxyacyl-[acyl-carrier-protein] dehydratase: fabZ.
(8) trans-Hex-2-enoyl-[acp] => Hexanoyl-[acp]. Hexanoyl-[acp] + NAD+ <=> trans-Hex-2-enoyl-[acp] + NADH + H+ (R04955, EC 1.3.1.9). Catalysed by enoyl-[acyl-carrier protein] reductase II: fabK.
(9) Hexanoyl-[acp] + Malonyl-[acyl-carrier protein] => 3-Oxooctanoyl-[acp]. Hexanoyl-[acp] + Malonyl-[acyl-carrier protein] <=> 3-Oxooctanoyl-[acp] + CO2 + Acyl-carrier protein (R04957, EC 2.3.1.179). Catalysed by 3-oxoacyl-[acyl-carrier-protein] synthase II: fabF.
(10) 3-Oxooctanoyl-[acp] => (3R)-3-Hydroxyoctanoyl-[acyl-carrier protein]. (3R)-3-Hydroxyoctanoyl-[acyl-carrier protein] + NADP+ <=> 3-Oxooctanoyl-[acp] + NADPH + H+ (R04536, EC 1.1.1.100). Catalysed by 3-oxoacyl-[acyl-carrier protein] reductase: fabG.
(11) (3R)-3-Hydroxyoctanoyl-[acyl-carrier protein] => trans-Oct-2-enoyl-[acp]. (3R)-3-Hydroxyoctanoyl-[acyl-carrier protein] <=> trans-Oct-2-enoyl-[acp] + H2O (R04537, EC 4.2.1.59). Catalysed by 3-hydroxyacyl-[acyl-carrier-protein] dehydratase: fabZ.
(12) trans-Oct-2-enoyl-[acp] => Octanoyl-[acp]. Octanoyl-[acp] + NAD+ <=> trans-Oct-2-enoyl-[acp] + NADH + H+ (R04958, EC 1.3.1.9). Catalysed by enoyl-[acyl-carrier protein] reductase II: fabK.
(13) Octanoyl-[acp] + Malonyl-[acyl-carrier protein] => 3-Oxodecanoyl-[acp]. Octanoyl-[acp] + Malonyl-[acyl-carrier protein] <=> 3-Oxodecanoyl-[acp] + CO2 + Acyl-carrier protein (R04960, EC 2.3.1.179). Catalysed by 3-oxoacyl-[acyl-carrier-protein] synthase II: fabF.
(14) 3-Oxodecanoyl-[acp] => (3R)-3-Hydroxydecanoyl-[acyl-carrier protein]. (3R)-3-Hydroxydecanoyl-[acyl-carrier protein] + NADP+ <=> 3-Oxodecanoyl-[acp] + NADPH (R04534, EC 1.1.1.100). Catalysed by 3-oxoacyl-[acyl-carrier protein] reductase: fabG.
(15) (3R)-3-Hydroxydecanoyl-[acyl-carrier protein] => trans-Dec-2-enoyl-[acp]. (3R)-3-Hydroxydecanoyl-[acyl-carrier protein] <=> trans-Dec-2-enoyl-[acp] + H2O (R04535, EC 4.2.1.59). Catalysed by 3-hydroxyacyl-[acyl-carrier-protein] dehydratase: fabZ.
(16) trans-Dec-2-enoyl-[acp] => Decanoyl-[acp]. Decanoyl-[acp] + NAD+ <=> trans-Dec-2-enoyl-[acp] + NADH + H+ (R04961, EC 1.3.1.9). Catalysed by enoyl-[acyl-carrier protein] reductase II: fabK.
(17) Decanoyl-[acp] + Malonyl-[acyl-carrier protein] => 3-Oxododecanoyl-[acp]. Decanoyl-[acp] + Malonyl-[acyl-carrier protein] <=> 3-Oxododecanoyl-[acp] + CO2 + Acyl-carrier protein (R04963, EC 2.3.1.179). Catalysed by 3-oxoacyl-[acyl-carrier-protein] synthase II: fabF.
(18) 3-Oxododecanoyl-[acp] => (3R)-3-Hydroxydodecanoyl-[acyl-carrier protein]. (3R)-3-Hydroxydodecanoyl-[acyl-carrier protein] + NADP+ <=> 3-Oxododecanoyl-[acp] + NADPH + H+ (R04964, EC 1.1.1.100). Catalysed by 3-oxoacyl-[acyl-carrier protein] reductase: fabG.
(19) (3R)-3-Hydroxydodecanoyl-[acyl-carrier protein] => trans-Dodec-2-enoyl-[acp]. (3R)-3-Hydroxydodecanoyl-[acyl-carrier protein] <=> trans-Dodec-2-enoyl-[acp] + H2O (R04965, EC 4.2.1.59). Catalysed by 3-hydroxyacyl-[acyl-carrier-protein] dehydratase: fabZ.
(20) trans-Dodec-2-enoyl-[acp] => Dodecanoyl-[acyl-carrier protein]. Dodecanoyl-[acyl-carrier protein] + NAD+ <=> trans-Dodec-2-enoyl-[acp] + NADH + H+ (R04724, EC 1.3.1.9). Catalysed by enoyl-[acyl-carrier protein] reductase II: fabK.
(21) Dodecanoyl-[acyl-carrier protein] + Malonyl-[acyl-carrier protein] => 3-Oxotetradecanoyl-[acp]. Dodecanoyl-[acyl-carrier protein] + Malonyl-[acyl-carrier protein] <=> 3-Oxotetradecanoyl-[acp] + CO2 + Acyl-carrier protein (R04726, EC 2.3.1.179). Catalysed by 3-oxoacyl-[acyl-carrier-protein] synthase II: fabF.
(22) 3-Oxotetradecanoyl-[acp] => (3R)-3-Hydroxytetradecanoyl-[acyl-carrier protein]. (3R)-3-Hydroxytetradecanoyl-[acyl-carrier protein] + NADP+ <=> 3-Oxotetradecanoyl-[acp] + NADPH + H+ (R04566, EC 1.1.1.100). Catalysed by 3-oxoacyl-[acyl-carrier protein] reductase: fabG.
(23) (3R)-3-Hydroxytetradecanoyl-[acyl-carrier protein] => trans-Tetradec-2-enoyl-[acp]. (3R)-3-Hydroxytetradecanoyl-[acyl-carrier protein] <=> trans-Tetradec-2-enoyl-[acp] + H2O (R04568, EC 4.2.1.59). Catalysed by 3-hydroxyacyl-[acyl-carrier-protein] dehydratase: fabZ.
(24) trans-Tetradec-2-enoyl-[acp] => Tetradecanoyl-[acp]. Tetradecanoyl-[acp] + NAD+ <=> trans-Tetradec-2-enoyl-[acp] + NADH + H+ (R04966, EC 1.3.1.9). Catalysed by enoyl-[acyl-carrier protein] reductase II: fabK.
(25) Tetradecanoyl-[acp] + Malonyl-[acyl-carrier protein] => 3-Oxohexadecanoyl-[acp]. Tetradecanoyl-[acp] + Malonyl-[acyl-carrier protein] <=> 3-Oxohexadecanoyl-[acp] + CO2 + Acyl-carrier protein (R04968, EC 2.3.1.179). Catalysed by 3-oxoacyl-[acyl-carrier-protein] synthase II: fabF.
(26) 3-Oxohexadecanoyl-[acp] => (3R)-3-Hydroxypalmitoyl-[acyl-carrier protein]. (3R)-3-Hydroxypalmitoyl-[acyl-carrier protein] + NADP+ <=> 3-Oxohexadecanoyl-[acp] + NADPH + H+ (R04543, EC 1.1.1.100). Catalysed by 3-oxoacyl-[acyl-carrier protein] reductase: fabG.
(27) (3R)-3-Hydroxypalmitoyl-[acyl-carrier protein] => trans-Hexadec-2-enoyl-[acp]. (3R)-3-Hydroxypalmitoyl-[acyl-carrier protein] <=> trans-Hexadec-2-enoyl-[acp] + H2O (R04544, EC 4.2.1.59). Catalysed by 3-hydroxyacyl-[acyl-carrier-protein] dehydratase: fabZ.
(28) trans-Hexadec-2-enoyl-[acp] => Hexadecanoyl-[acp]. Hexadecanoyl-[acp] + NAD+ <=> trans-Hexadec-2-enoyl-[acp] + NADH + H+ (R04969, EC 1.3.1.9). Catalysed by enoyl-[acyl-carrier protein] reductase II: fabK.

Fatty acid biosynthesis, initiation (module M00082, complete in this genome)
(1) Acetyl-CoA => Malonyl-CoA. ATP + Acetyl-CoA + HCO3- <=> ADP + Orthophosphate + Malonyl-CoA (R00742, EC 6.4.1.2). Catalysed by acetyl-CoA carboxylase, biotin carboxylase subunit: FY406_03090, accC (FY406_05855); acetyl-CoA carboxylase carboxyl transferase subunit alpha: FY406_05865; acetyl-CoA carboxylase carboxyl transferase subunit beta: FY406_05860; acetyl-CoA carboxylase biotin carboxyl carrier protein: FY406_05845.
(2) Malonyl-CoA => Malonyl-[acyl-carrier protein]. Malonyl-CoA + Acyl-carrier protein <=> CoA + Malonyl-[acyl-carrier protein] (R01626, EC 2.3.1.39). Catalysed by [acyl-carrier-protein] S-malonyltransferase: fabD (FY406_05830).
(3) From the substrate of step 1: Acetyl-CoA => Acetyl-[acyl-carrier protein]. Reaction R01624. No gene is listed for this step.
(4) Acetyl-[acyl-carrier protein] + Malonyl-[acyl-carrier protein] => Acetoacetyl-[acp]. Reaction R04355 (fabF), as in step 1 of module M00083.
- Alternative to steps 3-4: Acetyl-CoA + Malonyl-[acyl-carrier protein] => Acetoacetyl-[acp]. Acetyl-CoA + Malonyl-[acyl-carrier protein] <=> Acetoacetyl-[acp] + CoA + CO2 (R10707, EC 2.3.1.180). Catalysed by 3-oxoacyl-[acyl-carrier-protein] synthase III: FY406_05815.

Further reactions
- Hexadecanoyl-[acp] => 3-Oxostearoyl-[acp]. Hexadecanoyl-[acp] + Malonyl-[acyl-carrier protein] <=> 3-Oxostearoyl-[acp] + Acyl-carrier protein + CO2 (R07762, EC 2.3.1.179). Catalysed by 3-oxoacyl-[acyl-carrier-protein] synthase II: fabF.
- 3-Oxostearoyl-[acp] => (3R)-3-Hydroxyoctadecanoyl-[acyl-carrier protein]. 3-Oxostearoyl-[acp] + NADPH + H+ <=> (3R)-3-Hydroxyoctadecanoyl-[acyl-carrier protein] + NADP+ (R07763, EC 1.1.1.100). Catalysed by 3-oxoacyl-[acyl-carrier protein] reductase: fabG.
- (3R)-3-Hydroxyoctadecanoyl-[acyl-carrier protein] => (2E)-Octadecenoyl-[acp]. (3R)-3-Hydroxyoctadecanoyl-[acyl-carrier protein] <=> (2E)-Octadecenoyl-[acp] + H2O (R07764, EC 2.3.1.-, 4.2.1.-). Catalysed by 3-hydroxyacyl-[acyl-carrier-protein] dehydratase: fabZ.
- (2E)-Octadecenoyl-[acp] => Octadecanoyl-[acyl-carrier protein]. (2E)-Octadecenoyl-[acp] + NADH + H+ <=> Octadecanoyl-[acyl-carrier protein] + NAD+ (R07765, EC 1.3.1.9). Catalysed by enoyl-[acyl-carrier protein] reductase II: fabK.

Modules complete in this genome
- Fatty acid biosynthesis, initiation (M00082)
- Fatty acid biosynthesis, elongation (M00083)
